reconA (resendislab/Modeling_Heterogeneity_Cancer_Metabolism_MICOM): Purine catabolism
Organism: Homo sapiens
3 reactions and 1 gene.

- phosphate + guanosine <-> guanine + alpha-D-ribose 1-phosphate(2-) in the cytoplasm. purine-nucleoside phosphorylase (Guanosine) (EC 3.4.2.1), encoded by PNP [HGNC:7892]. PMID 6087295, 9305963. Specificity not completely determined. Can also catalyse ribosyltransferase reactions of the type catalysed by EC 2.4.2.5, nucleoside ribosyltransferase
- ADP(3-) [cytoplasm] + ATP(4-) [peroxisome] <-> ATP(4-) [cytoplasm] + ADP(3-) [peroxisome]. Utilized transport (EC 2.7.4.6), no gene assigned. PMID 1459, 14598172, 18406340, 8132483.
- ATP(4-) [cytoplasm] + phosphate [mitochondrion] -> phosphate [cytoplasm] + ATP(4-) [mitochondrion]. Facilitated diffusion, no gene assigned. PMID 8132483.